Glycerophospholipid metabolism in an organism or community that the file does not name
Subsystem of gapfilled_cpd00010_c0 (C-CoMP-STC/GEM-mit1002), a genome-scale metabolic model of an organism or community that the file does not name. It holds 5 reactions and 3 genes.
The model file names no subsystems; reactions are grouped by the subsystem or pathway that their identifiers have in BiGG, VMH, KEGG or MetaCyc, so a group may be only a fragment of its pathway.

1. sn-Glycero-3-phosphocholine glycerophosphohydrolase, EC 3.1.4.2, 3.1.4.46
   H2O + Glycerophosphocholine -> H+ + Glycerol-3-phosphate + Choline  (cytosol)
   Genes: 478

2. sn-Glycerol-3-phosphate:NADP+ 2-oxidoreductase, EC 1.1.1.94
   NADP + Glycerol-3-phosphate <-> NADPH + H+ + Glycerone-phosphate  (cytosol)
   Genes: 471

3. sn-Glycerol-3-phosphate:NAD+ 2-oxidoreductase, EC 1.1.1.8, 1.1.1.94
   NAD + Glycerol-3-phosphate <-> NADH + H+ + Glycerone-phosphate  (cytosol)
   Genes: 471

4. sn-Glycerol-3-phosphate:(acceptor) 2-oxidoreductase, EC 1.1.5.3, 1.1.99.5
   FAD + H+ + Glycerol-3-phosphate <-> Glycerone-phosphate + FADH2  (cytosol)
   Genes: 193

5. sn-Glycero-3-phosphoethanolamine glycerophosphohydrolase, EC 3.1.4.2, 3.1.4.46
   H2O + Glycerophosphoethanolamine -> H+ + Glycerol-3-phosphate + Aminoethanol  (cytosol)
   Genes: 478